Path2Models BMID000000141288: Nitrogen metabolism
Organism: Eubacterium eligens (strain ATCC 27750 / VPI C15-48)
10 reactions and 22 genes.
The model assigns no subsystems; reactions are grouped by the KEGG pathway of their KEGG reaction, so a group may be only a fragment of its pathway. Arrows are two-way because the pipeline did not curate directions.

reaction | equation | compartment | EC | gene rule | PMID
L-Glutamate:ammonia ligase (ADP-forming) | H(+) + L-glutamine zwitterion + ADP + phosphate <=> NH4(+) + ATP + L-glutamate | intracellular | 6.3.1.2 | glnA [EUBELI_00431] or EUBELI_RS08820 [EUBELI_01835] or MetaCyc_GH1N_431_MONOMER or MetaCyc_GH1N_1834_MONOMER | -
L-Glutamate:NADP+ oxidoreductase (transaminating) | H(+) + 2-oxoglutarate + L-glutamine zwitterion + NADPH <=> NADP(+) + 2 L-glutamate | intracellular | 1.4.1.13 | gltA [EUBELI_00917] or EUBELI_RS06830 [EUBELI_01410] or EUBELI_RS09180 [EUBELI_01910] or EUBELI_RS03025 [EUBELI_00628] or gdhA [EUBELI_01617] or asnB [EUBELI_01276] or MetaCyc_GH1N_200_MONOMER or MetaCyc_GH1N_1295_MONOMER or MetaCyc_GH1N_1411_MONOMER | -
L-glutamate:NAD+ oxidoreductase (transaminating) | H(+) + NADH(2-) + 2-oxoglutarate + L-glutamine zwitterion <=> NAD(+) + 2 L-glutamate | intracellular | 1.4.1.14 | gltA [EUBELI_00917] or EUBELI_RS06830 [EUBELI_01410] or EUBELI_RS09180 [EUBELI_01910] or EUBELI_RS03025 [EUBELI_00628] or gdhA [EUBELI_01617] or asnB [EUBELI_01276] or MetaCyc_GH1N_1410_MONOMER or MetaCyc_GH1N_1411_MONOMER | -
L-Glutamate:NADP+ oxidoreductase (deaminating) | H2O + NADP(+) + L-glutamate <=> H(+) + NH4(+) + 2-oxoglutarate + NADPH | intracellular | 1.4.1.13, 1.4.1.2, 1.4.1.3, 1.4.1.4 | gdhA [EUBELI_01617] or EUBELI_RS03025 [EUBELI_00628] or gltA [EUBELI_00917] or EUBELI_RS06830 [EUBELI_01410] or EUBELI_RS09180 [EUBELI_01910] or MetaCyc_GH1N_200_MONOMER or MetaCyc_GH1N_1295_MONOMER or MetaCyc_GH1N_1411_MONOMER or MetaCyc_GH1N_1616_MONOMER | -
L-glutamate:ferredoxin oxidoreductase (transaminating) | 2 H(+) + 2 reduced ferredoxin + 2-oxoglutarate + L-glutamine zwitterion <=> 2 oxidized ferredoxin + 2 L-glutamate | intracellular | 1.4.7.1 | gltB [EUBELI_01411] or MetaCyc_GH1N_1411_MONOMER | -
L-glutamate:NAD+ oxidoreductase (deaminating) | H2O + NAD(+) + L-glutamate <=> H(+) + NADH(2-) + NH4(+) + 2-oxoglutarate | intracellular | 1.4.1.2, 1.4.1.3, 1.4.1.4 | gdhA [EUBELI_01617] or EUBELI_RS03025 [EUBELI_00628] or gltA [EUBELI_00917] or EUBELI_RS06830 [EUBELI_01410] or EUBELI_RS09180 [EUBELI_01910] or MetaCyc_GH1N_1616_MONOMER | -
ammonia:NAD+ oxidoreductase | 2 H(+) + NADH(2-) + hydroxylamine <=> NH4(+) + H2O + NAD(+) | intracellular | 1.7.1.10, 1.7.99.1 | MetaCyc_GH1N_1265_MONOMER | -
Carbon-dioxide:ammonia ligase (ADP-forming,carbamate-phosphorylating) | 3 H(+) + carbamoyl phosphate(2-) + 2 ADP + phosphate <=> CO(2) + NH4(+) + H2O + 2 ATP | intracellular | 6.3.4.16 | arcC [EUBELI_00708] or MetaCyc_GH1N_2477_MONOMER or MetaCyc_GH1N_2478_MONOMER | -
carbonate hydro-lyase (carbon-dioxide-forming) | H(+) + bicarbonate <=> CO(2) + H2O | intracellular | 1.6.5.4, 4.2.1.1 | EUBELI_RS13200 [EUBELI_20616] or MetaCyc_GH1N_2682_MONOMER | -
ATP:carbamate phosphotransferase | ATP + carbamate <=> carbamoyl phosphate(2-) + ADP | intracellular | 2.7.2.2, 6.3.4.16 | arcC [EUBELI_00708] | -

Genes: gltA, EUBELI_RS06830, EUBELI_RS09180, EUBELI_RS03025, gdhA, asnB, MetaCyc_GH1N_200_MONOMER, MetaCyc_GH1N_1295_MONOMER, MetaCyc_GH1N_1411_MONOMER, MetaCyc_GH1N_1410_MONOMER, MetaCyc_GH1N_1616_MONOMER, glnA, EUBELI_RS08820, MetaCyc_GH1N_431_MONOMER, MetaCyc_GH1N_1834_MONOMER, gltB, EUBELI_RS13200, MetaCyc_GH1N_2682_MONOMER, arcC, MetaCyc_GH1N_2477_MONOMER, MetaCyc_GH1N_2478_MONOMER, MetaCyc_GH1N_1265_MONOMER